Path2Models BMID000000140418: Amino sugar and nucleotide sugar metabolism
Organism: Acetohalobium arabaticum (strain ATCC 49924 / DSM 5501 / Z-7288)
27 reactions and 40 genes.
The model assigns no subsystems; reactions are grouped by the KEGG pathway of their KEGG reaction, so a group may be only a fragment of its pathway. Arrows are two-way because the pipeline did not curate directions.

1. UDP-glucose 4-epimerase, EC 5.1.3.2
   UDP-D-glucose(2-) <-> UDP-alpha-D-galactose  (intracellular)
   Genes: Acear_2156 or MetaCyc_GHPK_2239_MONOMER
   KEGG R00291

2. UDP-N-acetyl-D-glucosamine 2-epimerase, EC 3.2.1.-, 3.2.1.183, 5.1.3.14
   H2O + UDP-N-acetyl-alpha-D-glucosamine(2-) <-> H(+) + UDP + N-acetyl-alpha-D-mannosamine  (intracellular)
   Genes: Acear_2226
   KEGG R00414

3. N-Acetyl-D-glucosamine-6-phosphate amidohydrolase, EC 3.5.1.25
   H2O + N-acetyl-D-glucosamine 6-phosphate <-> acetate + 2-ammonio-2-deoxy-D-glucopyranose 6-phosphate(1-)  (intracellular)
   Genes: Acear_1539 or MetaCyc_GHPK_1619_MONOMER
   KEGG R02059

4. L-glutamine:D-fructose-6-phosphate isomerase (deaminating), EC 2.6.1.16
   L-glutamine zwitterion + beta-D-fructofuranose 6-phosphate(2-) <-> 2-ammonio-2-deoxy-D-glucopyranose 6-phosphate(1-) + L-glutamate  (intracellular)
   Genes: Acear_2105 or Acear_1385 or MetaCyc_GHPK_2189_MONOMER
   KEGG R00768

5. D-Glucosamine 1-phosphate 1,6-phosphomutase, EC 5.4.2.10, 5.4.2.2
   alpha-D-glucosamine 1-phosphate(1-) <-> 2-ammonio-2-deoxy-D-glucopyranose 6-phosphate(1-)  (intracellular)
   Genes: Acear_2106 or MetaCyc_GHPK_2190_MONOMER
   KEGG R02060

6. D-glucosamine-6-phosphate aminohydrolase (ketol isomerizing), EC 3.5.99.6
   H2O + 2-ammonio-2-deoxy-D-glucopyranose 6-phosphate(1-) <-> NH4(+) + beta-D-fructofuranose 6-phosphate(2-)  (intracellular)
   Genes: Acear_1385 or Acear_2105
   KEGG R00765

7. alpha-D-Glucose 6-phosphate ketol-isomerase, EC 5.3.1.9
   beta-D-fructofuranose 6-phosphate(2-) <-> alpha-D-glucose 6-phosphate(2-)  (intracellular)
   Genes: Acear_1816 or MetaCyc_GHPK_1898_MONOMER
   KEGG R02740

8. alpha-D-Glucose 1-phosphate 1,6-phosphomutase, EC 5.4.2.10, 5.4.2.2, 5.4.2.5, 5.4.2.6, 5.4.2.8
   alpha-D-glucose 6-phosphate(2-) <-> alpha-D-glucose 1-phosphate(2-)  (intracellular)
   Genes: Acear_2143 or MetaCyc_GHPK_330_MONOMER or MetaCyc_GHPK_2227_MONOMER
   KEGG R00959

9. UTP:alpha-D-glucose-1-phosphate uridylyltransferase, EC 2.7.7.9
   H(+) + diphosphate(3-) + UDP-D-glucose(2-) <-> H(+) + UTP (3-) + alpha-D-glucose 1-phosphate(2-)  (intracellular)
   Genes: Acear_2108 or MetaCyc_GHPK_2192_MONOMER
   KEGG R00289

10. ATP:alpha-D-glucose-1-phosphate adenylyltransferase, EC 2.7.7.27
   H(+) + ATP + alpha-D-glucose 1-phosphate(2-) <-> diphosphate(3-) + ADP-D-glucose  (intracellular)
   Genes: Acear_1087 or MetaCyc_GHPK_1154_MONOMER
   KEGG R00948

11. GTP:alpha-D-mannose-1-phosphate guanylyltransferase, EC 2.7.7.13
   H(+) + GTP + alpha-D-mannose 1-phosphate(2-) <-> diphosphate(3-) + GDP-alpha-D-mannose  (intracellular)
   Genes: Acear_0312 or Acear_2144 or MetaCyc_GHPK_2228_MONOMER
   KEGG R00885

12. GDP:D-mannose-1-phosphate guanylyltransferase, EC 2.7.7.22
   H(+) + GDP-alpha-D-mannose + phosphate <-> H(+) + GDP(2-) + alpha-D-mannose 1-phosphate(2-)  (intracellular)
   Genes: Acear_0312 or Acear_2144
   KEGG R00883

13. D-mannose 6-phosphate 1,6-phosphomutase, EC 5.4.2.8
   alpha-D-mannose 1-phosphate(2-) <-> D-mannopyranose 6-phosphate(2-)  (intracellular)
   Genes: Acear_0312 or MetaCyc_GHPK_2227_MONOMER
   KEGG R01818

14. Protein-N(pai)-phosphohistidine:sugar N(pai)-phosphotransferase, EC 2.7.1.69
   2 H(+) + D-mannopyranose 6-phosphate(2-) + Protein histidine <-> D-mannopyranose + Protein N(pi)-phospho-L-histidine  (intracellular)
   Genes: Acear_0313
   KEGG R02630

15. ATP:D-mannose 6-phosphotransferase, EC 2.7.1.1, 2.7.1.7
   H(+) + D-mannopyranose 6-phosphate(2-) + ADP <-> D-mannopyranose + ATP  (intracellular)
   Genes: Acear_0313
   KEGG R01326

16. D-mannose-6-phosphate aldose-ketose-isomerase, EC 5.3.1.8
   beta-D-fructofuranose 6-phosphate(2-) <-> D-mannopyranose 6-phosphate(2-)  (intracellular)
   Genes: Acear_2142 or MetaCyc_GHPK_243_MONOMER or MetaCyc_GHPK_2226_MONOMER
   KEGG R00772, R01819

17. UTP:N-acetyl-alpha-D-glucosamine-1-phosphate uridylyltransferase, EC 2.7.7.23
   H(+) + diphosphate(3-) + UDP-N-acetyl-alpha-D-glucosamine(2-) <-> H(+) + UTP (3-) + N-acetyl-alpha-D-glucosamine 1-phosphate(2-)  (intracellular)
   Genes: Acear_0087 or MetaCyc_GHPK_98_MONOMER
   KEGG R00416

18. Acetyl-CoA:D-glucosamine-1-phosphate N-acetyltransferase, EC 2.3.1.157
   H(+) + CoA + N-acetyl-alpha-D-glucosamine 1-phosphate(2-) <-> acetyl-CoA(4-) + alpha-D-glucosamine 1-phosphate(1-)  (intracellular)
   Genes: Acear_0087 or MetaCyc_GHPK_98_MONOMER
   KEGG R05332

19. acetyl-CoA:D-glucosamine-6-phosphate N-acetyltransferase, EC 2.3.1.4
   H(+) + CoA + N-acetyl-D-glucosamine 6-phosphate <-> acetyl-CoA(4-) + 2-ammonio-2-deoxy-D-glucopyranose 6-phosphate(1-)  (intracellular)
   Genes: Acear_1539
   KEGG R02058

20. ATP:alpha-D-glucose 6-phosphotransferase, EC 2.7.1.1, 2.7.1.2
   H(+) + alpha-D-glucose 6-phosphate(2-) + ADP <-> ATP + alpha-D-glucose  (intracellular)
   Genes: Acear_0306
   KEGG R01786

21. Polyphosphate:D-glucose 6-phosphotransferase, EC 2.7.1.63
   an oligophosphate + alpha-D-glucose <-> an oligophosphate + alpha-D-glucose 6-phosphate(2-)  (intracellular)
   Genes: Acear_0306
   KEGG R02189

22. ATP:D-fructose 6-phosphotransferase, EC 2.7.1.1, 2.7.1.4
   H(+) + ADP + beta-D-fructofuranose 6-phosphate(2-) <-> beta-D-fructofuranose + ATP  (intracellular)
   Genes: MetaCyc_GHPK_333_MONOMER
   KEGG R00760, R00867

23. UDP-N-acetyl-D-glucosamine 2-epimerase, EC 5.1.3.14
   UDP-N-acetyl-alpha-D-glucosamine(2-) <-> UDP-N-acetyl-alpha-D-mannosamine  (intracellular)
   Genes: Acear_2226 or MetaCyc_GHPK_2309_MONOMER
   KEGG R00420

24. Phosphoenolpyruvate:UDP-N-acetyl-D-glucosamine 1-carboxyvinyl-transferase, EC 2.5.1.7
   UDP-N-acetyl-alpha-D-glucosamine(2-) + phosphoenolpyruvate <-> UDP-N-acetyl-3-O-(1-carboxylatovinyl)-alpha-D-glucosamine + phosphate  (intracellular)
   Genes: Acear_0749 or Acear_2213 or MetaCyc_GHPK_815_MONOMER or MetaCyc_GHPK_2296_MONOMER
   KEGG R00660

25. UDP-N-acetylmuramate:NADP+ oxidoreductase, EC 1.1.1.158
   H(+) + NADH(2-) + UDP-N-acetyl-3-O-(1-carboxylatovinyl)-alpha-D-glucosamine <-> UDP-N-acetyl-alpha-D-muramate + NAD(+)  (intracellular)
   Genes: Acear_0748
   KEGG R03191

26. UDP-glucose:NAD+ 6-oxidoreductase, EC 1.1.1.22
   H2O + UDP-D-glucose(2-) + 2 NAD(+) <-> 3 H(+) + 2 NADH(2-) + UDP-alpha-D-glucuronate(3-)  (intracellular)
   Genes: Acear_2158 or MetaCyc_GHPK_2214_MONOMER or MetaCyc_GHPK_2241_MONOMER
   KEGG R00286

27. UDP-N-acetylmuramate:NADP+ oxidoreductase, EC 1.1.1.158
   H(+) + UDP-N-acetyl-3-O-(1-carboxylatovinyl)-alpha-D-glucosamine + NADPH <-> NADP(+) + UDP-N-acetyl-alpha-D-muramate  (intracellular)
   Genes: Acear_0748 or MetaCyc_GHPK_814_MONOMER
   KEGG R03192